De Novo Triacylglycerol Biosynthesis TG(22:0/8:0/i-22:0) (SMP0102599, PW103639)

Organism: Mus musculus
Category: Metabolic

Description
A triglyceride (TG, triacylglycerol, TAG, or triacylglyceride) is an ester derived from glycerol and three fatty acids. Triglycerides are the main constituents of body fat in humans and other animals, as well as vegetable fat. They are also present in the blood to enable the bidirectional transference of adipose fat and blood glucose from the liver, and are a major component of human skin oils (Wikipedia). De novo biosynthesis of triglycerides is also known as the phosphatidic acid pathway, and it is mainly associated with the liver and adipose tissue. All membrane-localized enzymes are coloured dark green in the image. First, dihydroxyacetone phosphate (or glycerone phosphate) from glycolysis is used by the cytosolic enzyme glycerol-3-phosphate dehydrogenase [NAD(+)] to synthesize sn-glycerol 3-phosphate. Second, the mitochondrial outer membrane enzyme glycerol-3-phosphate acyltransferase esterifies an acyl-group to the sn-1 position of sn-glycerol 3-phosphate to form 1-acyl-sn-glycerol 3-phosphate (lysophosphatidic acid or LPA). The next three steps are localized to the endoplasmic reticulum membrane. The enzyme 1-acyl-sn-glycerol-3-phosphate acyltransferase converts LPA into phosphatidic acid (1,2-diacyl-sn-glycerol 3-phosphate) by esterifying an acyl-group to the sn-2 position of the glycerol backbone. Next, magnesium-dependent phosphatidate phosphatase catalyzes the conversion of phosphatidic acid into diacylglycerol. Last, the enzyme diacylglycerol O-acyltransferase synthesizes triacylglycerol from diacylglycerol and a fatty acyl-CoA.

Proteins
Diacylglycerol O-acyltransferase 1 (Dgat1, Q9Z2A7); Glycerol-3-phosphate acyltransferase 1, mitochondrial (Gpam, Q61586); Phosphatidate phosphatase LPIN1 (Lpin1, Q91ZP3); 1-acyl-sn-glycerol-3-phosphate acyltransferase beta (Agpat2, Q8K3K7); Glycerol-3-phosphate dehydrogenase [NAD(+)], cytoplasmic (Gpd1, P13707)

Metabolites
Coenzyme A; DG(22:0/8:0/0:0); Dihydroxyacetone phosphate; Docosanoyl-CoA; Glycerol 3-phosphate; Hydrogen Ion; Isodocosanoyl-CoA; LPA(22:0/0:0); NAD; NADH; Octanoyl-CoA; PA(22:0/8:0); Phosphate; TG(22:0/8:0/i-22:0); Water

Reactions
1. NADH + Dihydroxyacetone phosphate + Hydrogen Ion => NAD + Glycerol 3-phosphate; enzyme: Glycerol-3-phosphate dehydrogenase [NAD(+)], cytoplasmic (Gpd1)
2. Docosanoyl-CoA + Glycerol 3-phosphate => Coenzyme A + LPA(22:0/0:0); enzyme: Glycerol-3-phosphate acyltransferase 1, mitochondrial (Gpam)
3. Transport: LPA(22:0/0:0) [Mitochondrial Outer Membrane] => LPA(22:0/0:0) [Endoplasmic Reticulum Membrane]
4. Octanoyl-CoA + LPA(22:0/0:0) => Coenzyme A + PA(22:0/8:0); enzyme: 1-acyl-sn-glycerol-3-phosphate acyltransferase beta (Agpat2)
5. Water + PA(22:0/8:0) => DG(22:0/8:0/0:0) + Phosphate; enzyme: Phosphatidate phosphatase LPIN1 (Lpin1)
6. DG(22:0/8:0/0:0) + Isodocosanoyl-CoA => Coenzyme A + TG(22:0/8:0/i-22:0); enzyme: Diacylglycerol O-acyltransferase 1 (Dgat1)

Linked pathways
Glycolysis via Dihydroxyacetone phosphate